One subsystem of model (cdalldorf/coralme), a genome-scale metabolic model of an organism or community that the file does not name: 198 reactions and 236 genes (part 1 of 2).
The model file names no subsystems; reactions are grouped by the subsystem or pathway that their identifiers have in BiGG, VMH, KEGG or MetaCyc, so a group may be only a fragment of its pathway.

- 2-Acyl-sn-glycero-3-phosphoethanolamine (n-C14:0) [periplasm] -> 2-Acyl-sn-glycero-3-phosphoethanolamine (n-C14:0) [cytosol]. 2-Acyl-sn-glycero-3-phosphoethanolamine (n-C14:0) transporter via facilitated diffusion (periplasm), encoded by G_PA14_21750 [I9X29_08940].
- 2-Acyl-sn-glycero-3-phosphoethanolamine (n-C14:1) [periplasm] -> 2-Acyl-sn-glycero-3-phosphoethanolamine (n-C14:1) [cytosol]. 2-Acyl-sn-glycero-3-phosphoethanolamine (n-C14:1) transporter via facilitated diffusion (periplasm), encoded by G_PA14_21750 [I9X29_08940].
- 2-Acyl-sn-glycero-3-phosphoglycerol (n-C14:0) [periplasm] -> 2-Acyl-sn-glycero-3-phosphoglycerol (n-C14:0) [cytosol]. 2-Acyl-sn-glycero-3-phosphoglycerol (n-C14:0) transporter via facilitated diffusion (periplasm), encoded by G_PA14_21750 [I9X29_08940].
- 2-Acyl-sn-glycero-3-phosphoglycerol (n-C14:1) [periplasm] -> 2-Acyl-sn-glycero-3-phosphoglycerol (n-C14:1) [cytosol]. 2-Acyl-sn-glycero-3-phosphoglycerol (n-C14:1) transporter via facilitated diffusion (periplasm), encoded by G_PA14_21750 [I9X29_08940].
- 2-Dehydro-D-gluconate [periplasm] + H+ [periplasm] -> 2-Dehydro-D-gluconate [cytosol] + H+ [cytosol]. 2 ketogluconate transporter, encoded by G_PA14_35330 [I9X29_14435].
- 3,4-Dihydroxybenzoate [periplasm] + H+ [periplasm] <-> 3,4-Dihydroxybenzoate [cytosol] + H+ [cytosol]. 3,4DHBZ1t LPAREN pp RPAREN, encoded by G_PA14_02900 [I9X29_01185].
- 3-Methylbutanoic acid [periplasm] + H+ [periplasm] -> 3-Methylbutanoic acid [cytosol] + H+ [cytosol]. H+/Isovalerate symport (periplasm), no gene assigned.
- 3-Oxoadipate [periplasm] + H+ [periplasm] <-> 3-Oxoadipate [cytosol] + H+ [cytosol]. 3OXOADPt LPAREN pp RPAREN, encoded by G_PA14_02810 [I9X29_01155].
- 4-Aminobutanoate [periplasm] + H+ [periplasm] -> 4-Aminobutanoate [cytosol] + H+ [cytosol]. 4-aminobutyrate transport in via proton symport (periplasm), encoded by G_PA14_01580 [I9X29_00685].
- N-Acetyl-D-glucosamine [periplasm] + Phosphoenolpyruvate [cytosol] -> N-Acetyl-D-glucosamine 6-phosphate [cytosol] + Pyruvate [cytosol]. N-Acetyl-D-glucosamine transport via PEP:Pyr PTS  (periplasm) (EC 2.7.3.9), encoded by G_PA14_04410 [I9X29_01725] and G_PA14_15780 [I9X29_06410] and G_PA14_57980 [I9X29_25050] and G_PA14_15790 [I9X29_06415].
- H+ [periplasm] + Pyruvate [periplasm] <-> H+ [cytosol] + Pyruvate [cytosol]. Pyruvate reversible transport via proton symport (periplasm), no gene assigned.
- Cis-Aconitate [periplasm] -> Cis-Aconitate [cytosol]. Cisaconitate transport periplasm, encoded by G_PA14_54540 [I9X29_23320] and G_PA14_54570 [I9X29_23330] and G_PA14_54550 [I9X29_23325].
- Acetate [periplasm] + Sodium [periplasm] <-> Acetate [cytosol] + Sodium [cytosol]. Na+/Acetate symport (periplasm), encoded by G_PA14_22350 [I9X29_09125].
- Adenine [periplasm] + H+ [periplasm] <-> Adenine [cytosol] + H+ [cytosol]. Adenine transport via proton symport (reversible) (periplasm), encoded by G_PA14_62440 [I9X29_26440].
- 2-Oxoglutarate [periplasm] + H+ [periplasm] <-> 2-Oxoglutarate [cytosol] + H+ [cytosol]. 2-oxoglutarate reversible transport via symport (periplasm), encoded by G_PA14_72960 [I9X29_30670].
- L-Alanine [periplasm] + ATP [cytosol] + H2O [cytosol] -> ADP [cytosol] + L-Alanine [cytosol] + H+ [cytosol] + Phosphate [cytosol]. L-alanine transport via ABC system (periplasm), encoded by G_PA14_09180 [I9X29_03600] or (G_PA14_09180 [I9X29_03600] and G_PA14_14370 [I9X29_05695]) or (G_PA14_09180 [I9X29_03600] and G_PA14_64280 [I9X29_27180]).
- D-Alanyl-D-alanine [periplasm] + ATP [cytosol] + H2O [cytosol] -> ADP [cytosol] + D-Alanyl-D-alanine [cytosol] + H+ [cytosol] + Phosphate [cytosol]. D-alanyl-D-alanine (DalaDala) transport via ABC system (periplasm), encoded by (G_PA14_58420 [I9X29_25230] or G_PA14_58350 [I9X29_25200]) and G_PA14_58440 [I9X29_25235] and G_PA14_58450 [I9X29_25240] and G_PA14_58470 [I9X29_25245] and G_PA14_58490 [I9X29_25250].
- L-Alanine [periplasm] + Sodium [periplasm] -> L-Alanine [cytosol] + Sodium [cytosol]. L-alanine transport in via sodium symport (periplasm), encoded by G_PA14_35460 [I9X29_14485] or G_PA14_31800 [I9X29_13045] or G_PA14_17250 [I9X29_07015].
- Allantoin [periplasm] + H+ [periplasm] <-> Allantoin [cytosol] + H+ [cytosol]. Allantoin transport in via proton symport (periplasm), encoded by G_PA14_06230 [I9X29_02430].
- L-Arabinose [cytosol] + H+ [periplasm] -> L-Arabinose [periplasm] + H+ [cytosol]. L-arabinose transport via proton antiport (periplasm), encoded by G_PA14_10750 [I9X29_04280].
- L-Aspartate [periplasm] + ATP [cytosol] + H2O [cytosol] -> ADP [cytosol] + L-Aspartate [cytosol] + H+ [cytosol] + Phosphate [cytosol]. L-aspartate transport via ABC system (periplasm) (EC 3.6.3.21, 3.6.3.-), encoded by G_PA14_46910 [I9X29_19480] and G_PA14_46920 [I9X29_19485] and G_PA14_46950 [I9X29_19495] and G_PA14_46930 [I9X29_19490].
- ATP [cytosol] + Butanesulfonate [periplasm] + H2O [cytosol] -> ADP [cytosol] + Butanesulfonate [cytosol] + H+ [cytosol] + Phosphate [cytosol]. Butanesulfonate transport via ABC system (periplasm) (EC 3.6.3.-, 3.6.3.36), encoded by (G_PA14_19540 [I9X29_07995] and G_PA14_19580 [I9X29_08010] and G_PA14_19570 [I9X29_08005]) or (G_PA14_12920 [I9X29_05160] and G_PA14_12940 [I9X29_05165] and G_PA14_12960 [I9X29_05170]).
- Butyrate (n-C4:0) [periplasm] + H+ [periplasm] <-> Butyrate (n-C4:0) [cytosol] + H+ [cytosol]. Butyrate transport via proton symport, reversible (periplasm), encoded by G_PA14_38610 [I9X29_15705].
- Benzoate [periplasm] + H+ [periplasm] -> Benzoate [cytosol] + H+ [cytosol]. Benzoate transport in via proton symport (periplasm), encoded by G_PA14_64750 [I9X29_27390].
- ATP [cytosol] + Cys-Gly [periplasm] + H2O [cytosol] -> ADP [cytosol] + Cys-Gly [cytosol] + H+ [cytosol] + Phosphate [cytosol]. L-Cysteinylglycine (Cys-Gly) transport via ABC system (periplasm), encoded by (G_PA14_58420 [I9X29_25230] or G_PA14_58350 [I9X29_25200]) and G_PA14_58440 [I9X29_25235] and G_PA14_58450 [I9X29_25240] and G_PA14_58470 [I9X29_25245] and G_PA14_58490 [I9X29_25250].
- ATP [cytosol] + Choline [periplasm] + H2O [cytosol] -> ADP [cytosol] + Choline [cytosol] + H+ [cytosol] + Phosphate [cytosol]. Choline transport via ABC system (periplasm) (EC 3.6.3.32), encoded by (G_PA14_13580 [I9X29_05415] and (G_PA14_13590 [I9X29_05420] or G_PA14_13610 [I9X29_05430]) and G_PA14_13600 [I9X29_05425]) or (G_PA14_71000 [I9X29_29885] and G_PA14_71020 [I9X29_29890] and G_PA14_71030 [I9X29_29895]).
- Choline [periplasm] + H+ [periplasm] -> Choline [cytosol] + H+ [cytosol]. Choline transport via proton symport (periplasm), encoded by G_PA14_12990 [I9X29_05185] or G_PA14_70980 [I9X29_29880] or G_PA14_69850 [I9X29_29435].
- Citrate [periplasm] + H+ [periplasm] -> Citrate [cytosol] + H+ [cytosol]. Citrate proton symport periplasm, encoded by G_PA14_72280 [I9X29_30405] or G_PA14_72170 [I9X29_30365].
- CO2 [periplasm] <-> CO2 [cytosol]. CO2 transporter via diffusion (periplasm), encoded by PA_s0001.
- ATP [cytosol] + L-Carnitine [periplasm] + H2O [cytosol] -> ADP [cytosol] + L-Carnitine [cytosol] + H+ [cytosol] + Phosphate [cytosol]. L-carnitine transport via ABC system (periplasm) (EC 3.6.3.32), encoded by (G_PA14_13580 [I9X29_05415] and (G_PA14_13590 [I9X29_05420] or G_PA14_13610 [I9X29_05430]) and G_PA14_13600 [I9X29_05425]) or (G_PA14_71160 [I9X29_29945] and G_PA14_71000 [I9X29_29885] and G_PA14_71020 [I9X29_29890]).
- L-Carnitine [periplasm] + H+ [periplasm] <-> L-Carnitine [cytosol] + H+ [cytosol]. L-carnitine outward transport (H+ antiport), encoded by G_PA14_56470 [I9X29_24420].
- Cytosine [periplasm] + H+ [periplasm] -> Cytosine [cytosol] + H+ [cytosol]. Cytosine transport in via proton symport (periplasm), encoded by G_PA14_05700 [I9X29_02245] or G_PA14_46100 [I9X29_19080] or G_PA14_67340 [I9X29_28400].
- ATP [cytosol] + Crotonobetaine [periplasm] + H2O [cytosol] -> ADP [cytosol] + Crotonobetaine [cytosol] + H+ [cytosol] + Phosphate [cytosol]. Crotonobetaine transport via ABC system (periplasm) (EC 3.6.3.32), encoded by G_PA14_67280 [I9X29_28380] and G_PA14_67270 [I9X29_28375] and G_PA14_67400 [I9X29_28420].
- Crotonobetaine [periplasm] + H+ [periplasm] <-> Crotonobetaine [cytosol] + H+ [cytosol]. Cronobetaine outward transport (H+ antiport), encoded by G_PA14_56470 [I9X29_24420].
- Cyanate [periplasm] + H+ [periplasm] -> Cyanate [cytosol] + H+ [cytosol]. Cyanate transport via proton symport (periplasm), encoded by G_PA14_32330 [I9X29_13240] or G_PA14_03550 [I9X29_01390].
- D-Alanine [periplasm] + H+ [periplasm] -> D-Alanine [cytosol] + H+ [cytosol]. D-alanine transport in via proton symport (periplasm), no gene assigned.
- D Arabinose [cytosol] + H+ [periplasm] -> D Arabinose [periplasm] + H+ [cytosol]. D-arabinose transport via proton antiport (periplasm), encoded by G_PA14_10750 [I9X29_04280].
- H+ [periplasm] + D-Lactate [periplasm] <-> H+ [cytosol] + D-Lactate [cytosol]. D-lactate transport via proton symport (periplasm) (EC 2.7.8.-), encoded by G_PA14_63080 [I9X29_26710].
- Deoxyribose [periplasm] + H+ [periplasm] <-> Deoxyribose [cytosol] + H+ [cytosol]. Deoxy D ribose transport via proton symport periplasm, no gene assigned.
- ATP [cytosol] + Ethanesulfonate [periplasm] + H2O [cytosol] -> ADP [cytosol] + Ethanesulfonate [cytosol] + H+ [cytosol] + Phosphate [cytosol]. Ethanesulfonate transport via ABC system (periplasm) (EC 3.6.3.-, 3.6.3.36), encoded by (G_PA14_12920 [I9X29_05160] and G_PA14_12940 [I9X29_05165] and G_PA14_12960 [I9X29_05170]) or (G_PA14_19540 [I9X29_07995] and G_PA14_19580 [I9X29_08010] and G_PA14_19570 [I9X29_08005]).
- Ethanol [periplasm] <-> Ethanol [cytosol]. Ethanol reversible transport via diffusion (periplasm), encoded by PA_s0001.
- ATP [cytosol] + Enterochelin [cytosol] + H2O [cytosol] -> ADP [cytosol] + Enterochelin [periplasm] + H+ [cytosol] + Phosphate [cytosol]. Enterochelin transport2 via ABC system periplasm, no gene assigned.
- Enterochelin [cytosol] + H+ [periplasm] -> Enterochelin [periplasm] + H+ [cytosol]. Enterochelin transport (secretion), encoded by G_PA14_29210 [I9X29_12020] or G_PA14_61170 [I9X29_25880].
- Fumarate [periplasm] + 2 H+ [periplasm] -> Fumarate [cytosol] + 2 H+ [cytosol]. Fumarate transport via proton symport (2 H) (periplasm), encoded by G_PA14_01460 [I9X29_00635] or G_PA14_49130 [I9X29_20300].
- ATP [cytosol] + Sn-Glycero-3-phosphocholine [periplasm] + H2O [cytosol] -> ADP [cytosol] + Sn-Glycero-3-phosphocholine [cytosol] + H+ [cytosol] + Phosphate [cytosol]. Sn-glycerol-3-phosphocholine transport via ABC system (periplasm), no gene assigned.
- ATP [cytosol] + Sn-Glycero-3-phosphoethanolamine [periplasm] + H2O [cytosol] -> ADP [cytosol] + Sn-Glycero-3-phosphoethanolamine [cytosol] + H+ [cytosol] + Phosphate [cytosol]. Sn-glycerol-3-phosphoethanolamine transport via ABC system (periplasm), no gene assigned.
- ATP [cytosol] + Glycerophosphoglycerol [periplasm] + H2O [cytosol] -> ADP [cytosol] + Glycerophosphoglycerol [cytosol] + H+ [cytosol] + Phosphate [cytosol]. Sn-glycerol-3-phosphoglycerol transport via ABC system (periplasm), no gene assigned.
- ATP [cytosol] + Sn-Glycero-3-phospho-1-inositol [periplasm] + H2O [cytosol] -> ADP [cytosol] + Sn-Glycero-3-phospho-1-inositol [cytosol] + H+ [cytosol] + Phosphate [cytosol]. Sn-glycerol-3-phosphoethanolamine transport via ABC system (periplasm), no gene assigned.
- ATP [cytosol] + Glycerophosphoserine [periplasm] + H2O [cytosol] -> ADP [cytosol] + Glycerophosphoserine [cytosol] + H+ [cytosol] + Phosphate [cytosol]. Sn-glycerol-3-phosphoserine transport via ABC system (periplasm), no gene assigned.
- ATP [cytosol] + D-Galactose [periplasm] + H2O [cytosol] -> ADP [cytosol] + D-Galactose [cytosol] + H+ [cytosol] + Phosphate [cytosol]. D-galactose transport via ABC system (periplasm) (EC 3.6.3.17), no gene assigned.
- D-Galactonate [periplasm] + H+ [periplasm] -> D-Galactonate [cytosol] + H+ [cytosol]. D-galactonate transport via proton symport (periplasm), encoded by G_PA14_36120 [I9X29_14680].
- D-Galactarate [periplasm] + H+ [periplasm] <-> D-Galactarate [cytosol] + H+ [cytosol]. D-galactarte transport via proton symport, reversible (periplasm), encoded by G_PA14_36080 [I9X29_14660] or G_PA14_36120 [I9X29_14680].
- D-Galacturonate [periplasm] + H+ [periplasm] <-> D-Galacturonate [cytosol] + H+ [cytosol]. D-galacturonate transport via proton symport, reversible (periplasm), encoded by (G_PA14_68290 [I9X29_28790] and G_PA14_68260 [I9X29_28780] and G_PA14_68280 [I9X29_28785]) or (G_PA14_15180 [I9X29_06275] and G_PA14_15190 [I9X29_06280] and G_PA14_15200 [I9X29_06285]).
- ATP [cytosol] + D-Glucose [periplasm] + H2O [cytosol] -> ADP [cytosol] + D-Glucose [cytosol] + H+ [cytosol] + Phosphate [cytosol]. D-glucose transport via ABC system (periplasm) (EC 3.6.3.17), encoded by G_PA14_22980 [I9X29_09385] and G_PA14_22990 [I9X29_09390] and G_PA14_23000 [I9X29_09395] and G_PA14_23010 [I9X29_09400].
- D-Gluconate [periplasm] + H+ [periplasm] <-> D-Gluconate [cytosol] + H+ [cytosol]. D-gluconate transport via proton symport, reversible (periplasm), encoded by G_PA14_34630 [I9X29_14145].
- D-Glucarate [periplasm] + H+ [periplasm] <-> D-Glucarate [cytosol] + H+ [cytosol]. D-glucarate transport via proton symport, reversible (periplasm), encoded by G_PA14_36080 [I9X29_14660] or G_PA14_36120 [I9X29_14680].
- D-Glucuronate [periplasm] + H+ [periplasm] <-> D-Glucuronate [cytosol] + H+ [cytosol]. D-glucuronate transport via proton symport, reversible (periplasm), encoded by (G_PA14_68290 [I9X29_28790] and G_PA14_68260 [I9X29_28780] and G_PA14_68280 [I9X29_28785]) or (G_PA14_15180 [I9X29_06275] and G_PA14_15190 [I9X29_06280] and G_PA14_15200 [I9X29_06285]).
- ATP [cytosol] + L-Glutamate [periplasm] + H2O [cytosol] -> ADP [cytosol] + L-Glutamate [cytosol] + H+ [cytosol] + Phosphate [cytosol]. L-glutamate transport via ABC system (periplasm) (EC 3.6.3.21, 3.6.3.-), encoded by G_PA14_46910 [I9X29_19480] and G_PA14_46920 [I9X29_19485] and G_PA14_46950 [I9X29_19495] and G_PA14_46930 [I9X29_19490].
- L-Glutamate [periplasm] + Sodium [periplasm] -> L-Glutamate [cytosol] + Sodium [cytosol]. Na+/glutamate symport (periplasm), encoded by G_PA14_23160 [I9X29_09455].
- D-Glyceraldehyde [periplasm] <-> D-Glyceraldehyde [cytosol]. Glyceraldehyde facilitated diffusion (periplasm), encoded by G_PA14_17980 [I9X29_07315].
- ATP [cytosol] + Glycine betaine [periplasm] + H2O [cytosol] -> ADP [cytosol] + Glycine betaine [cytosol] + H+ [cytosol] + Phosphate [cytosol]. Glycine betaine transport via ABC system (periplasm) (EC 3.6.3.32), encoded by (G_PA14_13580 [I9X29_05415] and (G_PA14_13590 [I9X29_05420] or G_PA14_13610 [I9X29_05430]) and G_PA14_13600 [I9X29_05425]) or (G_PA14_71000 [I9X29_29885] and G_PA14_71020 [I9X29_29890] and G_PA14_71030 [I9X29_29895]) or (G_PA14_22330 [I9X29_09115] and G_PA14_71000 [I9X29_29885] and G_PA14_71020 [I9X29_29890]).
- Glycine betaine [periplasm] + H+ [periplasm] -> Glycine betaine [cytosol] + H+ [cytosol]. Glycine betaine transport via proton symport (periplasm), no gene assigned.
- ATP [cytosol] + Glycerol 2-phosphate [periplasm] + H2O [cytosol] -> ADP [cytosol] + Glycerol 2-phosphate [cytosol] + H+ [cytosol] + Phosphate [cytosol]. Sn-Glycerol 2-phosphate transport via ABC system (periplasm), encoded by G_PA14_34390 [I9X29_14050] or G_PA14_69130 [I9X29_29140].
- ATP [cytosol] + Glycerol 3-phosphate [periplasm] + H2O [cytosol] -> ADP [cytosol] + Glycerol 3-phosphate [cytosol] + H+ [cytosol] + Phosphate [cytosol]. Sn-Glycerol 3-phosphate transport via ABC system (periplasm) (EC 3.6.3.20), encoded by G_PA14_34390 [I9X29_14050] or G_PA14_69130 [I9X29_29140].
- Glycerol 3-phosphate [periplasm] + Phosphate [cytosol] -> Glycerol 3-phosphate [cytosol] + Phosphate [periplasm]. Glycerol-3-phosphate : phosphate antiporter (periplasm), encoded by G_PA14_69130 [I9X29_29140].
- Glycerol [cytosol] <-> Glycerol [periplasm]. Glycerol transport via channel (periplasm), encoded by G_PA14_17980 [I9X29_07315].
- Glycine [periplasm] + H+ [periplasm] -> Glycine [cytosol] + H+ [cytosol]. Glycine transport in via proton symport (periplasm), encoded by G_PA14_54040 [I9X29_23125].
- Glycine [periplasm] + Sodium [periplasm] -> Glycine [cytosol] + Sodium [cytosol]. Glycine transport in via sodium symport (periplasm), encoded by G_PA14_35460 [I9X29_14485].
- Guanine [periplasm] + H+ [periplasm] -> Guanine [cytosol] + H+ [cytosol]. Guanine transport in via proton symport (periplasm), encoded by G_PA14_44950 [I9X29_18640] or G_PA14_44800 [I9X29_18580] or G_PA14_04610 [I9X29_01800].
- H2O [periplasm] <-> H2O [cytosol]. H2O transport via diffusion (periplasm), encoded by G_PA14_11660 [I9X29_04685] or PA_s0001.
- H2 [periplasm] <-> H2 [cytosol]. Hydrogen transport diffusion (periplasm), no gene assigned.
- H+ [periplasm] + Hexanoate (n-C6:0) [periplasm] <-> H+ [cytosol] + Hexanoate (n-C6:0) [cytosol]. Hexanoate transport via proton symport, reversible (periplasm), encoded by G_PA14_38610 [I9X29_15705].
- ATP [cytosol] + H2O [cytosol] + L-Histidine [periplasm] -> ADP [cytosol] + H+ [cytosol] + L-Histidine [cytosol] + Phosphate [cytosol]. L-histidine transport via ABC system (periplasm) (EC 3.6.3.21), encoded by G_PA14_26210 [I9X29_10725] and G_PA14_26220 [I9X29_10730] and G_PA14_26230 [I9X29_10735] and G_PA14_26240 [I9X29_10740].
- H+ [periplasm] + L-Histidine [periplasm] <-> H+ [cytosol] + L-Histidine [cytosol]. L-histidine reversible transport via proton symport (periplasm), encoded by G_PA14_67310 [I9X29_28390] or G_PA14_37630 [I9X29_15300].
- H+ [periplasm] + L-Homoserine [cytosol] -> H+ [cytosol] + L-Homoserine [periplasm]. L-homoserineserine efflux via proton symport, encoded by G_PA14_46700 [I9X29_19390] or G_PA14_69310 [I9X29_29210].
- H+ [periplasm] + Isocitrate [periplasm] <-> H+ [cytosol] + Isocitrate [cytosol]. Isocitrate transport in via proton symport, encoded by G_PA14_56470 [I9X29_24420] or G_PA14_72170 [I9X29_30365].
- ATP [cytosol] + H2O [cytosol] + L-Isoleucine [periplasm] -> ADP [cytosol] + H+ [cytosol] + L-Isoleucine [cytosol] + Phosphate [cytosol]. L-isoleucine transport via ABC system (periplasm), encoded by (G_PA14_50560 [I9X29_20950] and G_PA14_50550 [I9X29_20945] and G_PA14_50540 [I9X29_20940] and G_PA14_50530 [I9X29_20935] and G_PA14_50520 [I9X29_20930]) or (G_PA14_64860 [I9X29_27435] and G_PA14_64870 [I9X29_27440] and G_PA14_64890 [I9X29_27450] and G_PA14_64900 [I9X29_27455] and G_PA14_64880 [I9X29_27445]) or G_PA14_14100 [I9X29_05590].
- H+ [periplasm] + L-Isoleucine [periplasm] <-> H+ [cytosol] + L-Isoleucine [cytosol]. L-isoleucine reversible transport via proton symport (periplasm), encoded by G_PA14_39050 [I9X29_15865] or G_PA14_43920 [I9X29_18195].
- H+ [periplasm] + Indole [periplasm] <-> H+ [cytosol] + Indole [cytosol]. Indole transport via proton symport, reversible (periplasm), encoded by G_PA14_71710 [I9X29_30180].
- ATP [cytosol] + H2O [cytosol] + Isethionic acid [periplasm] -> ADP [cytosol] + H+ [cytosol] + Isethionic acid [cytosol] + Phosphate [cytosol]. Isethionate transport via ABC system (periplasm) (EC 3.6.3.-, 3.6.3.36), encoded by (G_PA14_12920 [I9X29_05160] and G_PA14_12940 [I9X29_05165] and G_PA14_12960 [I9X29_05170]) or (G_PA14_19540 [I9X29_07995] and G_PA14_19580 [I9X29_08010] and G_PA14_19570 [I9X29_08005]).
- H+ [periplasm] + Lactose [cytosol] -> H+ [cytosol] + Lactose [periplasm]. Lactose transport via proton aniport (periplasm), encoded by G_PA14_10750 [I9X29_04280].
- L-Cysteate [periplasm] + ATP [cytosol] + H2O [cytosol] -> L-Cysteate [cytosol] + ADP [cytosol] + H+ [cytosol] + Phosphate [cytosol]. L-cysteate transport via ABC system (periplasm) (EC 3.6.3.-), encoded by G_PA14_34510 [I9X29_14110] and G_PA14_02330 [I9X29_00960] and G_PA14_12960 [I9X29_05170].
- ATP [cytosol] + H2O [cytosol] + L-Leucine [periplasm] -> ADP [cytosol] + H+ [cytosol] + L-Leucine [cytosol] + Phosphate [cytosol]. L-leucine transport via ABC system (periplasm), encoded by (G_PA14_50560 [I9X29_20950] and G_PA14_50550 [I9X29_20945] and G_PA14_50540 [I9X29_20940] and G_PA14_50530 [I9X29_20935] and G_PA14_50520 [I9X29_20930]) or G_PA14_14100 [I9X29_05590] or (G_PA14_64860 [I9X29_27435] and G_PA14_64870 [I9X29_27440] and G_PA14_64890 [I9X29_27450] and G_PA14_64900 [I9X29_27455] and G_PA14_64880 [I9X29_27445]).
- H+ [periplasm] + L-Leucine [periplasm] <-> H+ [cytosol] + L-Leucine [cytosol]. L-leucine reversible transport via proton symport (periplasm), encoded by G_PA14_39050 [I9X29_15865] or G_PA14_43920 [I9X29_18195].
- H+ [periplasm] + L-Lactate [periplasm] <-> H+ [cytosol] + L-Lactate [cytosol]. L-lactate reversible transport via proton symport (periplasm) (EC 2.7.8.-), encoded by G_PA14_63080 [I9X29_26710].
- 2 H+ [periplasm] + L-Malate [periplasm] -> 2 H+ [cytosol] + L-Malate [cytosol]. Malate transport via proton symport (2 H) (periplasm), encoded by G_PA14_01460 [I9X29_00635] or G_PA14_49130 [I9X29_20300].
- ATP [cytosol] + H2O [cytosol] + Maltohexaose [periplasm] -> ADP [cytosol] + H+ [cytosol] + Maltohexaose [cytosol] + Phosphate [cytosol]. Maltohexaose transport via ABC system (periplasm) (EC 3.6.3.-), encoded by G_PA14_34370 [I9X29_14045].
- Methanol [periplasm] <-> Methanol [cytosol]. Methanol reversible transport via diffusion (periplasm), encoded by PA_s0001.
- H+ [periplasm] + Mn2+ [periplasm] -> H+ [cytosol] + Mn2+ [cytosol]. Manganese (Mn+2) transport in via proton symport (periplasm), encoded by G_PA14_56340 [I9X29_24375] or G_PA14_53800 [I9X29_23020].
- ATP [cytosol] + H2O [cytosol] + Methanesulfonate [periplasm] -> ADP [cytosol] + H+ [cytosol] + Methanesulfonate [cytosol] + Phosphate [cytosol]. Methanesulfonate transport via ABC system (periplasm) (EC 3.6.3.-, 3.6.3.36), encoded by (G_PA14_12920 [I9X29_05160] and G_PA14_12940 [I9X29_05165] and G_PA14_12960 [I9X29_05170]) or (G_PA14_19540 [I9X29_07995] and G_PA14_19580 [I9X29_08010] and G_PA14_19570 [I9X29_08005]).
- 2 H+ [periplasm] + Oxaloacetate [periplasm] -> 2 H+ [cytosol] + Oxaloacetate [cytosol]. Oxaloacetate transport via proton symport 2 H  periplasm, encoded by G_PA14_49130 [I9X29_20300] or G_PA14_01460 [I9X29_00635].
- 2 H+ [periplasm] + Orotate [periplasm] -> 2 H+ [cytosol] + Orotate [cytosol]. Orotate transport via proton symport (2 H) (periplasm), encoded by G_PA14_01460 [I9X29_00635] or G_PA14_49130 [I9X29_20300].
- ATP [cytosol] + H2O [cytosol] + 1,2-didodecanoyl-sn-glycerol 3-phosphate [cytosol] -> ADP [cytosol] + H+ [cytosol] + 1,2-didodecanoyl-sn-glycerol 3-phosphate [periplasm] + Phosphate [cytosol]. Phosphatidate transport via ABC system (n-C12:0, periplasm) (EC 3.6.3.-), encoded by G_PA14_66080 [I9X29_27890].
- ATP [cytosol] + H2O [cytosol] + 1,2-ditetradecanoyl-sn-glycerol 3-phosphate [cytosol] -> ADP [cytosol] + H+ [cytosol] + 1,2-ditetradecanoyl-sn-glycerol 3-phosphate [periplasm] + Phosphate [cytosol]. Phosphatidate transport via ABC system (n-C14:0, periplasm) (EC 3.6.3.-), encoded by G_PA14_66080 [I9X29_27890].
- ATP [cytosol] + H2O [cytosol] + 1,2-ditetradec-7-enoyl-sn-glycerol 3-phosphate [cytosol] -> ADP [cytosol] + H+ [cytosol] + 1,2-ditetradec-7-enoyl-sn-glycerol 3-phosphate [periplasm] + Phosphate [cytosol]. Phosphatidate transport via ABC system (n-C14:1, periplasm) (EC 3.6.3.-), encoded by G_PA14_66080 [I9X29_27890].
- ATP [cytosol] + H2O [cytosol] + 1,2-dihexadecanoyl-sn-glycerol 3-phosphate [cytosol] -> ADP [cytosol] + H+ [cytosol] + 1,2-dihexadecanoyl-sn-glycerol 3-phosphate [periplasm] + Phosphate [cytosol]. Phosphatidate transport via ABC system (n-C16:0, periplasm) (EC 3.6.3.-), encoded by G_PA14_66080 [I9X29_27890].
- ATP [cytosol] + H2O [cytosol] + 1,2-dihexadec-9-enoyl-sn-glycerol 3-phosphate [cytosol] -> ADP [cytosol] + H+ [cytosol] + 1,2-dihexadec-9-enoyl-sn-glycerol 3-phosphate [periplasm] + Phosphate [cytosol]. Phosphatidate transport via ABC system (n-C16:1, periplasm) (EC 3.6.3.-), encoded by G_PA14_66080 [I9X29_27890].
- ATP [cytosol] + H2O [cytosol] + 1,2-dioctadecanoyl-sn-glycerol 3-phosphate [cytosol] -> ADP [cytosol] + H+ [cytosol] + 1,2-dioctadecanoyl-sn-glycerol 3-phosphate [periplasm] + Phosphate [cytosol]. Phosphatidate transport via ABC system (n-C18:0, periplasm) (EC 3.6.3.-), encoded by G_PA14_66080 [I9X29_27890].
- ATP [cytosol] + H2O [cytosol] + 1,2-dioctadec-11-enoyl-sn-glycerol 3-phosphate [cytosol] -> ADP [cytosol] + H+ [cytosol] + 1,2-dioctadec-11-enoyl-sn-glycerol 3-phosphate [periplasm] + Phosphate [cytosol]. Phosphatidate transport via ABC system (n-C18:1, periplasm) (EC 3.6.3.-), encoded by G_PA14_66080 [I9X29_27890].
- ATP [cytosol] + H2O [cytosol] + Phosphatidylethanolamine (didodecanoyl, n-C12:0) [cytosol] -> ADP [cytosol] + H+ [cytosol] + Phosphatidylethanolamine (didodecanoyl, n-C12:0) [periplasm] + Phosphate [cytosol]. Phosphatidylethanolamine transport via ABC system (n-C12:0, periplasm) (EC 3.6.3.-), encoded by G_PA14_66080 [I9X29_27890].
- ATP [cytosol] + H2O [cytosol] + Phosphatidylethanolamine (ditetradecanoyl, n-C14:0) [cytosol] -> ADP [cytosol] + H+ [cytosol] + Phosphatidylethanolamine (ditetradecanoyl, n-C14:0) [periplasm] + Phosphate [cytosol]. Phosphatidylethanolamine transport via ABC system (n-C14:0, periplasm), encoded by G_PA14_22440 [I9X29_09155] or G_PA14_49970 [I9X29_20695].
- ATP [cytosol] + H2O [cytosol] + Phosphatidylethanolamine (ditetradec-7-enoyl, n-C14:1) [cytosol] -> ADP [cytosol] + H+ [cytosol] + Phosphatidylethanolamine (ditetradec-7-enoyl, n-C14:1) [periplasm] + Phosphate [cytosol]. Phosphatidylethanolamine transport via ABC system (n-C14:1, periplasm), encoded by G_PA14_22440 [I9X29_09155] or G_PA14_49970 [I9X29_20695].
- ATP [cytosol] + H2O [cytosol] + Phosphatidylethanolamine (dihexadecanoyl, n-C16:0) [cytosol] -> ADP [cytosol] + H+ [cytosol] + Phosphatidylethanolamine (dihexadecanoyl, n-C16:0) [periplasm] + Phosphate [cytosol]. Phosphatidylethanolamine transport via ABC system (n-C16:0, periplasm) (EC 3.6.3.-), encoded by G_PA14_66080 [I9X29_27890].
- ATP [cytosol] + H2O [cytosol] + Phosphatidylethanolamine (dihexadec-9enoyl, n-C16:1) [cytosol] -> ADP [cytosol] + H+ [cytosol] + Phosphatidylethanolamine (dihexadec-9enoyl, n-C16:1) [periplasm] + Phosphate [cytosol]. Phosphatidylethanolamine transport via ABC system (n-C16:1, periplasm) (EC 3.6.3.-), encoded by G_PA14_66080 [I9X29_27890].
- ATP [cytosol] + H2O [cytosol] + Phosphatidylethanolamine (dioctadecanoyl, n-C18:0) [cytosol] -> ADP [cytosol] + H+ [cytosol] + Phosphatidylethanolamine (dioctadecanoyl, n-C18:0) [periplasm] + Phosphate [cytosol]. Phosphatidylethanolamine transport via ABC system (n-C18:0, periplasm) (EC 3.6.3.-), encoded by G_PA14_66080 [I9X29_27890].
- ATP [cytosol] + H2O [cytosol] + Phosphatidylethanolamine (dioctadec-11-enoyl, n-C18:1) [cytosol] -> ADP [cytosol] + H+ [cytosol] + Phosphatidylethanolamine (dioctadec-11-enoyl, n-C18:1) [periplasm] + Phosphate [cytosol]. Phosphatidylethanolamine transport via ABC system (n-C18:1, periplasm) (EC 3.6.3.-), encoded by G_PA14_66080 [I9X29_27890].

Subsystem: Transport, Inner Membrane